Lplantarum.tcds.top4.gramPosN.cim8.manual (NoraBeier/cAAMsGEMs_of_SIHUMIx): Riboflavin metabolism
Organism: an organism or community that the file does not name
3 reactions and 3 genes.
The model file names no subsystems; reactions are grouped by the subsystem or pathway that their identifiers have in BiGG, VMH, KEGG or MetaCyc, so a group may be only a fragment of its pathway.

1. Acid phosphatase (FMN) (ACP1_FMN), EC 3.1.3.102, 3.1.3.2
   FMN + H2O -> Phosphate + Riboflavin  (cytosol)
   Genes: lcl_CP039121_1_prot_QMW84138_1_2725

2. GTP cyclohydrolase II (GTPCII)
   GTP + 3 H2O -> 2 5 Diamino 6 hydroxy 4 5 phosphoribosylamino pyrimidine + Formate + 2 H+ + Diphosphate  (cytosol)
   Genes: lcl_CP039121_1_prot_QMW82766_1_1278

3. Diaminohydroxyphosphoribosylaminopyrimidine deaminase (DHPPDA)
   2 5 Diamino 6 hydroxy 4 5 phosphoribosylamino pyrimidine + H2O + H+ -> 5-Amino-6-(5'-phosphoribosylamino)uracil + Ammonium  (cytosol)
   Genes: lcl_CP039121_1_prot_QMW82764_1_1276

Genes: lcl_CP039121_1_prot_QMW84138_1_2725, lcl_CP039121_1_prot_QMW82764_1_1276, lcl_CP039121_1_prot_QMW82766_1_1278